2-Oxocarboxylic acid metabolism - Campylobacter coli RM5611
KEGG pathway ccoi01210
Organism: Campylobacter coli RM5611 (Prokaryotes > Bacteria > Campylobacterota > Campylobacter)
The steps and any description are KEGG's general ones. This genome's genes are matched to them by orthology.
Class: Pathway map

Valine/isoleucine biosynthesis, pyruvate => valine / 2-oxobutanoate => isoleucine (module M00019, complete in this genome):
1. Pyruvate => (S)-2-Acetolactate. (S)-2-Acetolactate + CO2 <=> 2 Pyruvate (R00226, EC 2.2.1.6). Catalysed by acetolactate synthase I/II/III large subunit: YSU_02500; acetolactate synthase I/III small subunit: YSU_02505.
2. (S)-2-Acetolactate <=> 3-Hydroxy-3-methyl-2-oxobutanoic acid (R05071, EC 1.1.1.86). Catalysed by ketol-acid reductoisomerase: YSU_05795.
3. 3-Hydroxy-3-methyl-2-oxobutanoic acid => (R)-2,3-Dihydroxy-3-methylbutanoate. (R)-2,3-Dihydroxy-3-methylbutanoate + NADP+ <=> 3-Hydroxy-3-methyl-2-oxobutanoic acid + NADPH + H+ (R04440, EC 1.1.1.86). Catalysed by ketol-acid reductoisomerase: YSU_05795.
* Alternative to steps 2-3: (S)-2-Acetolactate => (R)-2,3-Dihydroxy-3-methylbutanoate. (R)-2,3-Dihydroxy-3-methylbutanoate + NADP+ <=> (S)-2-Acetolactate + NADPH + H+ (R04439, EC 1.1.1.86). Catalysed by ketol-acid reductoisomerase: YSU_05795.
4. (R)-2,3-Dihydroxy-3-methylbutanoate => 3-Methyl-2-oxobutanoic acid. (R)-2,3-Dihydroxy-3-methylbutanoate <=> 3-Methyl-2-oxobutanoic acid + H2O (R04441, EC 4.2.1.9). Catalysed by dihydroxy-acid dehydratase: YSU_00090.
5. 3-Methyl-2-oxobutanoic acid <=> L-Valine. L-Valine + 2-Oxoglutarate <=> 3-Methyl-2-oxobutanoic acid + L-Glutamate (R01214, EC 2.6.1.42). Catalysed by branched-chain amino acid aminotransferase: YSU_07605.
6. New starting compound: 2-Oxobutanoate => (S)-2-Aceto-2-hydroxybutanoate. Pyruvate + 2-Oxobutanoate <=> (S)-2-Aceto-2-hydroxybutanoate + CO2 (R08648, EC 2.2.1.6). Catalysed by acetolactate synthase I/II/III large subunit: YSU_02500; acetolactate synthase I/III small subunit: YSU_02505.
7. (S)-2-Aceto-2-hydroxybutanoate <=> (R)-3-Hydroxy-3-methyl-2-oxopentanoate (R05069, EC 1.1.1.86). Catalysed by ketol-acid reductoisomerase: YSU_05795.
8. (R)-3-Hydroxy-3-methyl-2-oxopentanoate => (R)-2,3-Dihydroxy-3-methylpentanoate. (R)-2,3-Dihydroxy-3-methylpentanoate + NADP+ <=> (R)-3-Hydroxy-3-methyl-2-oxopentanoate + NADPH + H+ (R05068, EC 1.1.1.86). Catalysed by ketol-acid reductoisomerase: YSU_05795.
9. (R)-2,3-Dihydroxy-3-methylpentanoate => (S)-3-Methyl-2-oxopentanoic acid. (R)-2,3-Dihydroxy-3-methylpentanoate <=> (S)-3-Methyl-2-oxopentanoic acid + H2O (R05070, EC 4.2.1.9). Catalysed by dihydroxy-acid dehydratase: YSU_00090.
10. (S)-3-Methyl-2-oxopentanoic acid <=> L-Isoleucine. L-Isoleucine + 2-Oxoglutarate <=> (S)-3-Methyl-2-oxopentanoic acid + L-Glutamate (R02199, EC 2.6.1.42). Catalysed by branched-chain amino acid aminotransferase: YSU_07605.

Citrate cycle, first carbon oxidation, oxaloacetate => 2-oxoglutarate (module M00010, complete in this genome):
1. Oxaloacetate + Acetyl-CoA => Citrate. Citrate + CoA <=> Acetyl-CoA + H2O + Oxaloacetate (R00351, EC 2.3.3.1, 2.3.3.5). Catalysed by citrate synthase: gltA (YSU_08520); 2-methylcitrate synthase: YSU_07545.
2. Citrate => Isocitrate. Citrate <=> cis-Aconitate + H2O (R01325, EC 4.2.1.3). Catalysed by aconitate hydratase 2 / 2-methylisocitrate dehydratase: YSU_04870. Then: Isocitrate <=> cis-Aconitate + H2O (R01900, EC 4.2.1.3). Catalysed by aconitate hydratase 2 / 2-methylisocitrate dehydratase: YSU_04870. Alternatively: Citrate <=> Isocitrate (R01324, EC 4.2.1.3). Catalysed by aconitate hydratase 2 / 2-methylisocitrate dehydratase: YSU_04870.
3. Isocitrate => 2-Oxoglutarate. Isocitrate + NADP+ <=> Oxalosuccinate + NADPH + H+ (R01899, EC 1.1.1.42). Catalysed by isocitrate dehydrogenase: YSU_06210. Then: Oxalosuccinate <=> 2-Oxoglutarate + CO2 (R00268, EC 1.1.1.42). Catalysed by isocitrate dehydrogenase: YSU_06210. Alternatively: Isocitrate + NADP+ <=> 2-Oxoglutarate + CO2 + NADPH + H+ (R00267, EC 1.1.1.42). Catalysed by isocitrate dehydrogenase: YSU_06210.

Leucine biosynthesis, 2-oxoisovalerate => 2-oxoisocaproate (module M00432, complete in this genome):
1. 3-Methyl-2-oxobutanoic acid + Acetyl-CoA => alpha-Isopropylmalate. alpha-Isopropylmalate + CoA <=> Acetyl-CoA + 3-Methyl-2-oxobutanoic acid + H2O (R01213, EC 2.3.3.13). Catalysed by 2-isopropylmalate synthase: YSU_06145, YSU_08725.
2. alpha-Isopropylmalate => (2R,3S)-3-Isopropylmalate. alpha-Isopropylmalate <=> 2-Isopropylmaleate + H2O (R03968, EC 4.2.1.33). Catalysed by 3-isopropylmalate/(R)-2-methylmalate dehydratase large subunit: YSU_08715; 3-isopropylmalate/(R)-2-methylmalate dehydratase small subunit: leuD (YSU_08710). Then: (2R,3S)-3-Isopropylmalate <=> 2-Isopropylmaleate + H2O (R04001, EC 4.2.1.33). Catalysed by 3-isopropylmalate/(R)-2-methylmalate dehydratase large subunit: YSU_08715; 3-isopropylmalate/(R)-2-methylmalate dehydratase small subunit: leuD.
3. (2R,3S)-3-Isopropylmalate => 4-Methyl-2-oxopentanoate. (2R,3S)-3-Isopropylmalate + NAD+ <=> (2S)-2-Isopropyl-3-oxosuccinate + NADH + H+ (R04426, EC 1.1.1.85). Catalysed by 3-isopropylmalate dehydrogenase: YSU_08720. Then: 4-Methyl-2-oxopentanoate + CO2 <=> (2S)-2-Isopropyl-3-oxosuccinate (R01652). Non-enzymatic.

Ornithine biosynthesis, glutamate => ornithine (module M00028, partly present):
1. L-Glutamate => N-Acetyl-L-glutamate. Acetyl-CoA + L-Glutamate <=> CoA + N-Acetyl-L-glutamate (R00259, EC 2.3.1.1). Catalysed by N-acetylglutamate synthase: YSU_07790.
2. N-Acetyl-L-glutamate => N-Acetyl-L-glutamate 5-phosphate. ATP + N-Acetyl-L-glutamate <=> ADP + N-Acetyl-L-glutamate 5-phosphate (R02649, EC 2.7.2.8). Catalysed by acetylglutamate kinase: YSU_07785.
3. N-Acetyl-L-glutamate 5-phosphate => N-Acetyl-L-glutamate 5-semialdehyde. N-Acetyl-L-glutamate 5-semialdehyde + Orthophosphate + NADP+ <=> N-Acetyl-L-glutamate 5-phosphate + NADPH + H+ (R03443, EC 1.2.1.38). Catalysed by N-acetyl-gamma-glutamyl-phosphate reductase: argC (YSU_07795).
4. N-Acetyl-L-glutamate 5-semialdehyde => N-Acetylornithine. N-Acetylornithine + 2-Oxoglutarate <=> N-Acetyl-L-glutamate 5-semialdehyde + L-Glutamate (R02283, EC 2.6.1.11). Catalysed by acetylornithine/N-succinyldiaminopimelate aminotransferase: YSU_07780.
5. N-Acetylornithine => L-Ornithine. Reaction R00669 or R02282. No gene is listed for this step.

Isoleucine biosynthesis, pyruvate => 2-oxobutanoate (module M00535, partly present):
1. Pyruvate => (R)-2-Methylmalate. Reaction R07399. No gene is listed for this step.
2. (R)-2-Methylmalate => 2-Methylmaleate. (R)-2-Methylmalate <=> 2-Methylmaleate + H2O (R03896, EC 4.2.1.35). Catalysed by 3-isopropylmalate/(R)-2-methylmalate dehydratase large subunit: YSU_08715; 3-isopropylmalate/(R)-2-methylmalate dehydratase small subunit: leuD.
3. 2-Methylmaleate => D-erythro-3-Methylmalate. 2-Methylmaleate + H2O <=> D-erythro-3-Methylmalate (R03898, EC 4.2.1.35). Catalysed by 3-isopropylmalate/(R)-2-methylmalate dehydratase large subunit: YSU_08715; 3-isopropylmalate/(R)-2-methylmalate dehydratase small subunit: leuD.
4. D-erythro-3-Methylmalate => 2-Oxobutanoate. 2-Oxobutanoate + CO2 + NADH + H+ <=> D-erythro-3-Methylmalate + NAD+ (R00994, EC 1.1.1.85). Catalysed by 3-isopropylmalate dehydrogenase: YSU_08720.

Further reactions:
* L-Aspartate => 4-Phospho-L-aspartate. ATP + L-Aspartate <=> ADP + 4-Phospho-L-aspartate (R00480, EC 2.7.2.4). Catalysed by aspartate kinase: YSU_02540.
* 4-Phospho-L-aspartate => L-Aspartate 4-semialdehyde. L-Aspartate 4-semialdehyde + Orthophosphate + NADP+ <=> 4-Phospho-L-aspartate + NADPH + H+ (R02291, EC 1.2.1.11). Catalysed by aspartate-semialdehyde dehydrogenase: YSU_03935.
* Links 2-Oxoglutarate + L-Phenylalanine and L-Glutamate + Phenylpyruvate. L-Phenylalanine + 2-Oxoglutarate <=> Phenylpyruvate + L-Glutamate (R00694, EC 2.6.1.1). Catalysed by aspartate aminotransferase: YSU_05250.
* Links 2-Oxoglutarate + L-Tyrosine and L-Glutamate + 3-(4-Hydroxyphenyl)pyruvate. L-Tyrosine + 2-Oxoglutarate <=> 3-(4-Hydroxyphenyl)pyruvate + L-Glutamate (R00734, EC 2.6.1.1). Catalysed by aspartate aminotransferase: YSU_05250.
* 2-Oxoglutarate => Succinyl-CoA. 2 Reduced ferredoxin + Succinyl-CoA + CO2 + 2 H+ <=> 2 Oxidized ferredoxin + 2-Oxoglutarate + CoA (R01197, EC 1.2.7.11, 1.2.7.3). Catalysed by 2-oxoglutarate/2-oxoacid ferredoxin oxidoreductase subunit alpha: YSU_06185; 2-oxoglutarate/2-oxoacid ferredoxin oxidoreductase subunit beta: YSU_06180; 2-oxoglutarate ferredoxin oxidoreductase subunit delta: oorD (YSU_06190); 2-oxoglutarate ferredoxin oxidoreductase subunit gamma: oorC (YSU_06175).
* Pyruvate => Acetyl-CoA. 2 Reduced ferredoxin + Acetyl-CoA + CO2 + 2 H+ <=> 2 Oxidized ferredoxin + Pyruvate + CoA (R01196, EC 1.2.7.1, 1.2.7.11). Catalysed by 2-oxoglutarate/2-oxoacid ferredoxin oxidoreductase subunit alpha: YSU_06185; 2-oxoglutarate/2-oxoacid ferredoxin oxidoreductase subunit beta: YSU_06180; pyruvate-ferredoxin/flavodoxin oxidoreductase: YSU_01545.
* Pyruvate => Acetyl-CoA. Pyruvate + CoA + Oxidized flavodoxin <=> Acetyl-CoA + CO2 + Reduced flavodoxin (R10866, EC 1.2.8.1). Catalysed by pyruvate-ferredoxin/flavodoxin oxidoreductase: YSU_01545.
* 2-Oxobutanoate <=> (S)-2-Aminobutanoate. (S)-2-Aminobutanoate + 2-Oxoglutarate <=> 2-Oxobutanoate + L-Glutamate (R10991, EC 2.6.1.42). Catalysed by branched-chain amino acid aminotransferase: YSU_07605.
* Oxaloacetate <=> L-Aspartate. L-Aspartate + 2-Oxoglutarate <=> Oxaloacetate + L-Glutamate (R00355, EC 2.6.1.1). Catalysed by aspartate aminotransferase: YSU_05250.
* alpha-Isopropylmalate => (2R,3S)-3-Isopropylmalate. (2R,3S)-3-Isopropylmalate <=> alpha-Isopropylmalate (R10170, EC 4.2.1.33). Catalysed by 3-isopropylmalate/(R)-2-methylmalate dehydratase large subunit: YSU_08715; 3-isopropylmalate/(R)-2-methylmalate dehydratase small subunit: leuD.
* (2R,3S)-3-Isopropylmalate => 4-Methyl-2-oxopentanoate. (2R,3S)-3-Isopropylmalate + NAD+ <=> 4-Methyl-2-oxopentanoate + CO2 + NADH + H+ (R10052, EC 1.1.1.85). Catalysed by 3-isopropylmalate dehydrogenase: YSU_08720.
* 4-Methyl-2-oxopentanoate <=> L-Leucine. L-Leucine + 2-Oxoglutarate <=> 4-Methyl-2-oxopentanoate + L-Glutamate (R01090, EC 2.6.1.42). Catalysed by branched-chain amino acid aminotransferase: YSU_07605.
* 2-(2'-Methylthio)ethylmalic acid <=> 3-(2'-Methylthio)ethylmalic acid (R08620, EC 4.2.1.170). Catalysed by 3-isopropylmalate/(R)-2-methylmalate dehydratase large subunit: YSU_08715.
* Links 2-Oxo-5-methylthiopentanoic acid and Homomethionine. 2-Oxo-5-methylthiopentanoic acid + L-Amino acid <=> Homomethionine + 2-Oxo acid (R08622, EC 2.6.1.-). Catalysed by branched-chain amino acid aminotransferase: YSU_07605.
* 2-(3'-Methylthio)propylmalic acid <=> 3-(3'-Methylthio)propylmalic acid (R08624, EC 4.2.1.170). Catalysed by 3-isopropylmalate/(R)-2-methylmalate dehydratase large subunit: YSU_08715.
* Links 2-Oxo-6-methylthiohexanoic acid and Dihomomethionine. 2-Oxo-6-methylthiohexanoic acid + L-Amino acid <=> Dihomomethionine + 2-Oxo acid (R08626, EC 2.6.1.-). Catalysed by branched-chain amino acid aminotransferase: YSU_07605.
* 2-(4'-Methylthio)butylmalic acid <=> 3-(4'-Methylthio)butylmalic acid (R08628, EC 4.2.1.170). Catalysed by 3-isopropylmalate/(R)-2-methylmalate dehydratase large subunit: YSU_08715.
* 2-(5'-Methylthio)pentylmalic acid <=> 3-(5'-Methylthio)pentylmalic acid (R08634, EC 4.2.1.170). Catalysed by 3-isopropylmalate/(R)-2-methylmalate dehydratase large subunit: YSU_08715.
* 2-(6'-Methylthio)hexylmalic acid <=> 3-(6'-Methylthio)hexylmalic acid (R08641, EC 4.2.1.170). Catalysed by 3-isopropylmalate/(R)-2-methylmalate dehydratase large subunit: YSU_08715.
* 2-(7'-Methylthio)heptylmalic acid <=> 3-(7'-Methylthio)heptylmalic acid (R08645, EC 4.2.1.170). Catalysed by 3-isopropylmalate/(R)-2-methylmalate dehydratase large subunit: YSU_08715.

Modules complete in this genome:
* Valine/isoleucine biosynthesis, pyruvate => valine / 2-oxobutanoate => isoleucine (M00019)
* Citrate cycle, first carbon oxidation, oxaloacetate => 2-oxoglutarate (M00010)
* Leucine biosynthesis, 2-oxoisovalerate => 2-oxoisocaproate (M00432)
* Pyruvate oxidation, pyruvate => acetyl-CoA (M00307)
